Nucleotide salvage pathway in Escherichia coli 96 0497
Subsystem of AGORA2 Escherichia coli 96 0497, a genome-scale metabolic model of Escherichia coli 96 0497, version 2.01. It holds 4 reactions and 6 genes.

reaction | equation | compartment | EC | gene rule | PMID
Adenine Phosphoribosyltransferase | Adenine + 5-Phospho-alpha-D-ribose 1-diphosphate → AMP + Diphosphate | cytosol | 2.4.2.7, 2.4.2.8 | EC960497_RS21370 or WP_000127356.1 | -
Guanine Phosphoribosyltransferase | Guanine + 5-Phospho-alpha-D-ribose 1-diphosphate → GMP + Diphosphate | cytosol | 2.4.2.22, 2.4.2.7, 2.4.2.8 | EC960497_RS00115 or EC960497_RS22315 | -
Hypoxanthine Phosphoribosyltransferase (Hypoxanthine) | Hypoxanthine + 5-Phospho-alpha-D-ribose 1-diphosphate → IMP + Diphosphate | cytosol | 2.4.2.8 | EC960497_RS00115 | -
uracil phosphoribosyltransferase | 5-Phospho-alpha-D-ribose 1-diphosphate + uracil → Diphosphate + UMP | cytosol | 2.4.2.9 | unknown gene and (WP_001295473.1 or EC960497_RS10495) | -